m9-EX_glc_e7.44-imipenem_60minContext_Model (extrevaro/e-merlin): Alternate Carbon Metabolism
Organism: Pseudomonas putida KT2440
36 reactions and 59 genes.
The model file names no subsystems; reactions are grouped by the subsystem or pathway that their identifiers have in BiGG, VMH, KEGG or MetaCyc, so a group may be only a fragment of its pathway.

- Allantoate + 2 H+ + 2 H2O => CO2 + 2 Ammonium + (-)-Ureidoglycolate in the cytosol. Allantoate amidohydrolase (EC 3.5.3.9), encoded by PP_0614 or PP_3530 or PP_4034.
- L-Arginine + H2O => L-Citrulline + Ammonium in the cytosol. Arginine deiminase (EC 3.5.3.6), encoded by PP_1001.
- Cytidine + H2O => Cytosine + D-Ribose in the cytosol. Cytidine hydrolase (EC 3.2.2.3, 3.2.2.8), encoded by PP_2460.
- ATP C10H12N5O13P3 + D-Ribose => ADP C10H12N5O10P2 + H+ + Alpha-D-Ribose 5-phosphate in the cytosol. Ribokinase (EC 2.7.1.15), encoded by PP_2458.
- Alpha-D-Ribose 1-phosphate <=> Alpha-D-Ribose 5-phosphate in the cytosol. Phosphopentomutase (EC 5.4.2, 5.4.2.2, 5.4.2.7), encoded by PP_1777 or PP_5288.
- 2,3-dehydroadipyl-CoA + H2O <=> (3S)-3-Hydroxyadipyl-CoA in the cytosol. 2,3-dehydroadipyl-CoA hydratase (EC 4.2.1.17), encoded by PP_3284.
- Gamma-glutamyl-gamma aminobutyric acid + H2O => 4-Aminobutanoate + L-Glutamate in the cytosol. Gamma-glutamyl-gamma-aminobutyric acid hydrolase (EC 3.5.1.94), encoded by PP_1842 or PP_2179 or PP_3598 or PP_5298.
- ATP C10H12N5O13P3 + L-Glutamate + Putrescine => ADP C10H12N5O10P2 + Gamma-glutamyl-putrescine + H+ + Phosphate in the cytosol. Gamma glutamyl putrescine synthase (EC 6.3.1.11), encoded by PP_2178 or PP_3148 or PP_4399 or PP_4547 or PP_5183 or PP_5184 or PP_5299.
- Gamma-glutamyl-putrescine + H2O + O2 => Gamma-glutamyl-gamma-butyraldehyde + Hydrogen peroxide + Ammonium in the cytosol. Gamma glutamyl putrescine oxidase, encoded by PP_2448 or PP_3146 or PP_4020 or PP_4548 or PP_5273.
- ATP C10H12N5O13P3 + D-Gluconate => 6-Phospho-D-gluconate + ADP C10H12N5O10P2 + H+ in the cytosol. Gluconokinase (EC 2.7.1.12), encoded by PP_3416.
- Hydroxypyruvate <=> 2-Hydroxy-3-oxopropanoate in the cytosol. Hydroxypyruvate isomerase (EC 5.3.1.22), encoded by PP_4298.
- 2-Hydroxy-3-oxopropanoate + H+ + NADH <=> (R)-Glycerate + NAD+ in the cytosol. Tartronate semialdehyde reductase (EC 1.1.1, 1.1.1.60), encoded by PP_4299.
- L-Lactaldehyde + H2O + NAD+ => 2 H+ + L-Lactate + NADH in the cytosol. Lactaldehyde dehydrogenase (EC 1.2.1.22), encoded by PP_0545 or PP_2694.
- H2O + Oxaloacetate + Propanoyl-CoA => 2-Methylcitrate + CoA + H+ in the cytosol. 2-methylcitrate synthase (EC 2.3.3.5), encoded by PP_2335.
- 2-Methylcitrate => Cis-2-Methylaconitate + H2O in the cytosol. 2-methylcitrate dehydratase (EC 4.2.1.79), encoded by PP_2338.
- H2O + Maltosyltrehalose => Maltose C12H22O11 + Trehalose in the cytosol. Maltooligosyltrehalose trehalohydrolase (maltosyltrehalose), encoded by PP_4051.
- Trehalose <=> Maltose C12H22O11 in the cytosol. Maltose trehalose isomerase (EC 5.4.99.16), encoded by PP_2918 or PP_4059.
- Maltose C12H22O11 + Maltotriose C18H32O16 <=> D-Glucose + Maltotetraose in the cytosol. Amylomaltase (maltotriose) (EC 2.4.1.25), encoded by PP_4052.
- D-Glucose 1-phosphate <=> D-Glucose 6-phosphate in the cytosol. Phosphoglucomutase (EC 5.4.2.2, 5.4.2.5, 5.4.2.8), encoded by PP_1777 or PP_3578 or PP_5288.
- D-Mannose 1-phosphate <=> D-Mannose 6-phosphate in the cytosol. Phosphomannomutase (EC 5.4.2.8), encoded by PP_1777 or PP_5288.
- D-Mannose 6-phosphate <=> D-Fructose 6-phosphate in the cytosol. Mannose-6-phosphate isomerase (EC 5.3.1.8), encoded by PP_1277 or PP_1776.
- ATP C10H12N5O13P3 + Alpha-D-Ribose 1-phosphate => ADP C10H12N5O10P2 + H+ + D-Ribose 1,5-bisphosphate in the cytosol. Ribose 1-phosphokinase, no gene assigned.
- ATP C10H12N5O13P3 + D-Ribose 1,5-bisphosphate => ADP C10H12N5O10P2 + 5-Phospho-alpha-D-ribose 1-diphosphate in the cytosol. Ribose-1,5-bisphosphokinase (EC 2.7.4.23), encoded by PP_4469.
- 2-Oxoglutarate + O2 + Taurine C2H7NO3S => Aminoacetaldehyde + CO2 + H+ + Sulfite + Succinate in the cytosol. Taurine dioxygenase (EC 1.14.11.17), encoded by PP_0169 or PP_0230.
- Propanoyl-CoA + Succinate => Propionate (n-C3:0) + Succinyl-CoA in the cytosol. Propanoyl-CoA: succinate CoA-transferase (EC 2.8.3.1), encoded by PP_0154.
- UDPglucose <=> UDPgalactose in the cytosol. UDPglucose 4-epimerase (EC 5.1.3.2), encoded by PP_0551 or PP_1803 or PP_3129.
- H2O + Uridine => D-Ribose + Uracil in the cytosol. Uridine hydrolase (EC 3.2.2.3), encoded by PP_2460.
- FAD + Pentanoyl-CoA <=> FADH2 + Pent-2-enoyl-CoA in the cytosol. Acyl-CoA dehydrogenase (pentanoyl-CoA), encoded by PP_1893 or PP_2216.
- D-Ribulose 5-phosphate <=> D-Arabinose 5-phosphate in the cytosol. Arabinose-5-phosphate isomerase (EC 5.3.1.13), encoded by PP_0957 or PP_1806.
- Adenosine + H2O => Adenine + D-Ribose in the cytosol. Adenosine hydrolase (EC 3.2.2.1, 3.2.2.7, 3.2.2.8), encoded by PP_2460.
- D-Glyceraldehyde + H+ + NADH <=> Glycerol + NAD+ in the cytosol. Alcohol dehydrogenase (glycerol) (EC 1.1.1.21, 1.1.1.72), encoded by PP_0545 or PP_1616 or PP_2694.
- ATP C10H12N5O13P3 + Glycerol => ADP C10H12N5O10P2 + H+ + Glycerol 3-phosphate in the cytosol. Glycerol kinase (EC 2.7.1.30), encoded by PP_1075.
- Glycerol 3-phosphate + NADP+ <=> Dihydroxyacetone phosphate + H+ + NADPH in the cytosol. Glycerol-3-phosphate dehydrogenase (NADP) (EC 1.1.1.94), encoded by PP_4169.
- H2O + NAD+ + Phenylacetaldehyde => 2 H+ + NADH + Phenylacetic acid in the cytosol. Aldehyde dehydrogenase (phenylacetaldehyde, NAD) (EC 1.2.1.39, 1.2.1.5), encoded by PP_2680 or (PP_3463 and PP_3464 and PP_3465).
- ATP C10H12N5O13P3 + CoA + Phenylacetic acid => AMP C10H12N5O7P + Diphosphate + Phenylacetyl-CoA in the cytosol. Phenylacetate-CoA ligase (EC 6.2.1.30), encoded by PP_3279.
- Acetaldehyde + H2O + NAD+ => Acetate + 2 H+ + NADH in the cytosol. Aldehyde dehydrogenase (acetaldehyde, NAD) (EC 1.2.1.3, 1.2.1.5), encoded by PP_0545 or PP_2589 or PP_2694.

Genes: PP_0614, PP_3530, PP_4034, PP_1001, PP_2460, PP_3284, PP_4169, PP_1842, PP_2179, PP_3598, PP_5298, PP_2448, PP_3146, PP_4020, PP_4548, PP_5273, PP_2178, PP_3148, PP_4399, PP_4547, PP_5183, PP_5184, PP_5299, PP_1075, PP_3416, PP_4298, PP_0545, PP_2694, PP_1277, PP_1776, PP_2338, PP_2335, PP_4051, PP_2918, PP_4059, PP_3279, PP_1777, PP_3578, PP_5288, PP_0154, PP_4469, PP_2458, PP_0169, PP_0230, PP_4299, PP_0551, PP_1803, PP_3129, PP_1893, PP_2216, PP_4052, PP_0957, PP_1806, PP_1616, PP_2680, PP_3463, PP_3464, PP_3465, PP_2589